One subsystem of AGORA2 Staphylococcus aureus M1544, a genome-scale metabolic model of Staphylococcus aureus M1544, version 2.01: 8 reactions and 5 genes.

reaction | equation | compartment | EC | gene rule | PMID
1-deoxy-D-xylulose 5-phosphate synthase | Glyceraldehyde 3-phosphate + proton + Pyruvate → Carbon dioxide + 1-deoxy-D-xylulose 5-phosphate | cytosol | 4.1.3.37 | - | -
geranylgeranyltranstransferase | 2-trans,6-trans,10-trans-geranylgeranyl diphosphate(3-) + Isopentenyl diphosphate → all-trans-Pentaprenyl diphosphate + Diphosphate | cytosol | 2.5.1.81 | UEK_RS14185 or UEK_RS14195 | -
trans-pentaprenyltranstransferase | Isopentenyl diphosphate + all-trans-Pentaprenyl diphosphate → all-trans-Hexaprenyl diphosphate + Diphosphate | cytosol | 2.5.1.90 | UEK_RS14185 or UEK_RS14195 | -
trans-hexaprenyltranstransferase | all-trans-Hexaprenyl diphosphate + Isopentenyl diphosphate → all-trans-Heptaprenyl diphosphate + Diphosphate | cytosol | 2.5.1.30 | UEK_RS14195 and UEK_RS14185 | -
all-trans-Heptaprenyltransferase | all-trans-Heptaprenyl diphosphate + Isopentenyl diphosphate → all-trans-Octaprenyl diphosphate + Diphosphate | cytosol | 2.5.1.90 | - | -
2-C-methyl-D-erythritol 4-phosphate cytidylyltransferase | 2-C-methyl-D-erythritol 4-phosphate + CTP + proton → 4-(cytidine 5-diphospho)-2-C-methyl-D-erythritol + Diphosphate | cytosol | 2.7.7.60 | UEK_RS07500 or UEK_RS07480 | -
4-(cytidine 5-diphospho)-2-C-methyl-D-erythritol kinase | 4-(cytidine 5-diphospho)-2-C-methyl-D-erythritol + ATP → 2-phospho-4-(cytidine 5-diphospho)-2-C-methyl-D-erythritol + ADP + proton | cytosol | 2.7.1.148 | UEK_RS08670 | -
prenyl transferase | Farnesyl diphosphate + 4 Isopentenyl diphosphate → all-trans-Heptaprenyl diphosphate + 4 Diphosphate | cytosol | 2.5.1.30 | - | -

Subsystem: Terpenoid backbone biosynthesis